Cationic antimicrobial peptide (CAMP) resistance - Enterobacter hormaechei subsp. steigerwaltii
KEGG pathway ecly01503
Organism: Enterobacter hormaechei subsp. steigerwaltii (Prokaryotes > Bacteria > Enterobacteria > Enterobacter)
Genes are placed on KEGG's reference pathway by orthology. The organism may not use every step.
Class: Human Diseases > Drug resistance: antimicrobial

## Interactions and regulation (reference wiring, genes placed by orthology)
Key: -> activation, -| inhibition, => induced expression, =| repressed expression, --- binding, -+- dissociation, ..> indirect effect, -/- lost interaction, ... state change.
C18G peptide -> LI62_09235 [phoQ]
LI62_09235 [phoQ] -> LI62_09240 [phoP]
LI62_09240 [phoP] => pagP/LI62_15690 [pagP]; LI62_23420 [arnB]; LI62_23415 [arnC]; LI62_23410 [arnA]; LI62_23405 [arnD]; arnT; LI62_23395 [arnE]; LI62_23390 [arnF]
LI62_21955 [basS] -> LI62_21950 [basR]
LI62_21950 [basR] => LI62_23420 [arnB]; LI62_23415 [arnC]; LI62_23410 [arnA]; LI62_23405 [arnD]; arnT; LI62_23395 [arnE]; LI62_23390 [arnF]; LI62_012865 [eptA]/LI62_10345 [eptA]
LI62_13910 [sapA] --- LI62_13915 [sapB]
LI62_13925 [sapD] --- LI62_13915 [sapB]
LI62_13930 [sapF] --- LI62_13920 [sapC]
LI62_04705 [cutF] -> cpxA
cpxA -> LI62_24380 [cpxR]
LI62_24380 [cpxR] => amiC/LI62_02545 [amiABC]/LI62_17365 [amiABC]; LI62_09155 [ldtA_B_C_E]; LI62_04555 [degP]; LI62_24680 [dsbA]; LI62_22835 [PPIA]; LI62_11490 [marA]
LI62_11490 [marA] => LI62_00555 [acrA]/LI62_05620 [acrA]/LI62_06375 [acrA]; LI62_00550 [acrB]/LI62_05615 [acrB]/LI62_06380 [acrB]; LI62_21255 [tolC]
LI62_00555 [acrA]/LI62_05620 [acrA]/LI62_06375 [acrA] --- LI62_00550 [acrB]/LI62_05615 [acrB]/LI62_06380 [acrB]
the complex of LI62_00555 [acrA]/LI62_05620 [acrA]/LI62_06375 [acrA] + LI62_00550 [acrB]/LI62_05615 [acrB]/LI62_06380 [acrB] --- LI62_21255 [tolC]
LI62_04645 [lpxA] -> KDO2-lipid A

## Genes
LI62_04645: UDP-N-acetylglucosamine acyltransferase [K00677; EC 2.3.1.129]
LI62_02545: N-acetylmuramoyl-l-alanine amidase II [K01448; EC 3.5.1.28]
LI62_17365: N-acetylmuramoyl-l-alanine amidase I [K01448; EC 3.5.1.28]
amiC (LI62_19550): N-acetylmuramoyl-L-alanine amidase [K01448; EC 3.5.1.28]
LI62_00555: acriflavine resistance protein E [K03585]
LI62_05620: multidrug transporter [K03585]
LI62_06375: RND transporter MFP subunit [K03585]
LI62_24680: protein disulfide isomerase [K03673; EC 1.8.4.15]
LI62_012865: hydrolase [K03760; EC 2.7.8.43]
LI62_10345: hydrolase [K03760; EC 2.7.8.43]
LI62_22835: peptidylprolyl isomerase [K03767; EC 5.2.1.8]
LI62_04555: serine endoprotease [K04771; EC 3.4.21.107]
LI62_04705: copper homeostasis protein (lipoprotein) [K06079]
arnT (LI62_23400): 4-amino-4-deoxy-L-arabinose transferase [K07264; EC 2.4.2.43]
LI62_09235: sensor protein PhoQ [K07637; EC 2.7.13.3]
cpxA (LI62_24385): two-component sensor protein [K07640; EC 2.7.13.3]
LI62_21955: sensor protein BasS/PmrB [K07643; EC 2.7.13.3]
LI62_09240: two-component system, OmpR family, response regulator PhoP [K07660]
LI62_24380: two-component system, OmpR family, response regulator CpxR [K07662]
LI62_21950: two-component system, OmpR family, response regulator BasR [K07771]
LI62_23420: UDP-4-amino-4-deoxy-L-arabinose-oxoglutarate aminotransferase [K07806; EC 2.6.1.87]
LI62_23410: UDP-4-amino-4-deoxy-L-arabinose formyltransferase [K10011; EC 2.1.2.13, 1.1.1.305]
LI62_23415: UDP phosphate 4-deoxy-4-formamido-L-arabinose transferase [K10012; EC 2.4.2.53]
LI62_21255: membrane protein [K12340]
LI62_23395: 4-amino-4-deoxy-L-arabinose-phospho-UDP flippase [K12962]
LI62_23390: undecaprenyl phosphate-alpha-L-ara4N flippase subunit ArnF [K12963]
pagP (LI62_06790): phospholipid:lipid A palmitoyltransferase [K12973; EC 2.3.1.251]
LI62_15690: lipid A palmitoyltransferase [K12973; EC 2.3.1.251]
LI62_01580: phosphoethanolamine transferase [K12975; EC 2.7.8.42]
LI62_23405: undecaprenyl phosphate-alpha-L-ara4FN deformylase [K13014; EC 3.5.1.-]
LI62_11490: AraC family transcriptional regulator, mar-sox-rob regulon activator [K13632]
LI62_00550: multidrug transporter [K18138]
LI62_05615: multidrug transporter [K18138]
LI62_06380: multidrug RND transporter [K18138]
LI62_13910: peptide ABC transporter substrate-binding protein [K19226]
LI62_13915: peptide ABC transporter permease [K19227]
LI62_13920: peptide ABC transporter permease [K19228]
LI62_13925: peptide ABC transporter ATP-binding protein [K19229]
LI62_13930: peptide ABC transporter ATP-binding protein [K19230]
LI62_09155: L,D-transpeptidase [K19236]
